Reactions with no subsystem in an organism or community that the file does not name
Subsystem of iRM588 (SophiaSantos/DesignOptimizationMicrobialCommunities), a genome-scale metabolic model of an organism or community that the file does not name. It holds 115 reactions.

reaction | equation | compartment | EC | gene rule | PMID
DGTPH | dgtp + h2o → dgsn + pppi | cytosol | - | - | -
DHFOR3 | h + 2 nadph + fol ⇌ 2 nadp + thf | cytosol | - | - | -
GHMT | ser-L + thf ⇌ h2o + gly + mlthf | cytosol | - | - | -
UAGT3 | 5 gly + uaagtmda → 5 h2o + uaagtmdga | cytosol | - | - | -
PPTGS2 | uaagtmdga → udcpdp + 2 h + pptg1 | cytosol | - | - | -
BIOMASS | 0.0387371 trp-L + 0.276897 hdcea + 0.0177014 3pg + 0.164274 asp-L + 0.0213912 myrt + 0.0222841 glu-D + 0.201577 arg-L + 0.179339 glu-L + 0.191964 g3p + 0.0222841 26dap-M + 0.19799 ile-L + 0.4175 gly + 0.283818 ppi + 0.150644 pro-L + 0.225998 hdca + 0.0207147 dgtp + 18.2188 atp + 0.179339 gln-L + 0.104734 met-L + 0.00273332 fa4 + 0.925926 glycogen + 0.288377 val-L + 0.0566873 nadph + 0.0613934 nh4 + 0.307028 leu-L + 0.172882 thr-L + 0.0645619 his-L + 13.0739 h2o + 0.0319779 mg2 + 0.0177014 r5p + 0.021846 akg + 0.0207147 dttp + 0.471859 ser-L + 0.233858 lys-L + 0.164274 asn-L + 0.020714 datp + 0.0939734 tyr-L + 0.0177014 nad + 0.0401292 ctp + 0.0340851 uacgam + 0.0118009 udpg + 0.0222841 uamr + 0.043314 utp + 0.0624098 cys-L + 0.0207147 dctp + 0.0646526 gtp + 0.0231144 ocdcea + 0.0623911 fa3 + 0.001307 fa1 + 0.372353 ala-L + 0.0265521 g6p + 0.221964 k + 0.011171 fa9 + 0.0038623 ocdca + 0.0222841 ala-D + 0.000940527 ca2 + 0.0177014 pep + 0.126254 phe-L → 0.056687 nadp + 18.2052 h + 0.0177014 nadh + 18.2144 pi + 18.1663 adp | cytosol | - | - | -
MTHFR1 | 2 h + nadph + mlthf → nadp + 5mthf | cytosol | - | - | -
CTL | cysth-L + h2o → nh3 + h + cys-L + 2obut | cytosol | - | - | -
GAPDy1 | nadp + g3p + h2o → 3pg + 2 h + nadph | cytosol | - | - | -
ADSL2 | 25aics → fum + aicar | cytosol | - | - | -
ADSL1 | dcamp → fum + amp | cytosol | - | - | -
NACCYT | ctp + acnam → ppi + cmpacna | cytosol | - | - | -
CRET | crtn + h2o → creat | cytosol | - | - | -
BTS | dtbt + 2 s → h2s + btn | cytosol | - | - | -
METACH | achms + h2s ⇌ h + ac + hcys-L | cytosol | - | - | -
ATO | ac + succoa → accoa + succ | cytosol | - | - | -
AACPAT | accoa + acp → coa + acacp | cytosol | - | - | -
ACMAT1 | h + acacp + malacp → co2 + aaacp + acp | cytosol | - | - | -
MACPMT: Malonyl CoAacyl carrier protein S malonyltransferase | malcoa + acp → coa + malacp | cytosol | - | - | -
MCMAT6: Dodecanoyl acyl carrier proteinmalonyl acyl carrier protein C acyltransferase | ddeacp + h + malacp → co2 + 3oxtdacp + acp | cytosol | - | - | -
HTDR6: 3R 3 Hydroxytetradecanoyl acyl carrier proteinNADP oxidoreductase | h + nadph + 3oxtdacp → nadp + 3htdacp | cytosol | - | - | -
UGSAT | h + u23ga + acp ⇌ u3hga + 3htdacp | cytosol | - | - | -
HTDHL6: 3R 3 Hydroxypalmitoyl acyl carrier protein hydro lyase | 3htdacp → h2o + 2ttdeacp | cytosol | - | - | -
TDMAT6: Tetradecanoyl acyl carrier proteinmalonyl CoA C acyltransferase | h + nadh + 2ttdeacp → nad + tdeacp | cytosol | - | - | -
MCMAT7: Tetradecanoyl acyl carrier proteinmalonyl acyl carrier protein C acyltransferase | h + malacp + tdeacp → 3oxhdacp + co2 + acp | cytosol | - | - | -
HHDR7: 3R 3 Hydroxypalmitoyl acyl carrier proteinNADP oxidoreductase | h + nadph + 3oxhdacp → nadp + 3hpaacp | cytosol | - | - | -
HHDHL7: 3R 3 Hydroxypalmitoyl acyl carrier protein hydro lyase | 3hpaacp → 2thdeacp + h2o | cytosol | - | - | -
HDMAT7: Hexadecanoyl acyl carrier proteinmalonyl CoA C acyltransferase | 2thdeacp + h + nadh → nad + hdeacp | cytosol | - | - | -
MCMAT8: Hexadecanoyl acyl carrier proteinmalonyl acyl carrier protein C acyltransferase | h + hdeacp + malacp → co2 + 3oxocdacp + acp | cytosol | - | - | -
HODR8: 3R 3 Hydroxyoctadecanoyl acyl carrier proteinNADP oxidoreductase | h + nadph + 3oxocdacp → nadp + 3hocdacp | cytosol | - | - | -
HODHL8: 3R 3 Hydroxyoctadecanoyl acyl carrier protein hydro lyase | 3hocdacp → h2o + 2tocdacp | cytosol | - | - | -
OCDMAT8: Octadecanoyl acyl carrier proteinmalonyl CoA C acyltransferase | h + nadh + 2tocdacp → nad + ocdacp | cytosol | - | - | -
ODACPHL | ocdacp + h2o → h + ocdca + acp | cytosol | - | - | -
HDACPHL | hdeacp + h2o → hdca + h + acp | cytosol | - | - | -
TDACPHL | h2o + tdeacp → h + myrt + acp | cytosol | - | - | -
UACAT | uacgam + 3htdacp → u3aga + acp | cytosol | - | - | -
MCMAT5: Decanoyl acyl carrier proteinmalonyl acyl carrier protein C acyltransferase | h + malacp + decacp → 3oxddacp + co2 + acp | cytosol | - | - | -
HDDR5: 3R 3 Hydroxydodecanoyl acyl carrier proteinNADP oxidoreductase | h + nadph + 3oxddacp → nadp + 3hddacp | cytosol | - | - | -
HDDHL5: 3R 3 Hydroxybutanoyl acyl carrier protein hydro lyase | 3hddacp → 2tddacp + h2o | cytosol | - | - | -
DDMAT5: Dodecanoyl acyl carrier protein malonyl CoA C acyltransferase | h + 2tddacp + nadh → ddeacp + nad | cytosol | - | - | -
MCMAT2: Butyryl acyl carrier proteinmalonyl acyl carrier proteinC acyltransferase decarboxylating | h + malacp + butacp → co2 + 3oxhacp + acp | cytosol | - | - | -
HHYR2: 3R 3 Hydroxyhexanoyl acyl carrier proteinNADP oxidoreductase | h + nadph + 3oxhacp → nadp + 3hhacp | cytosol | - | - | -
HHYHL2: 3R 3 Hydroxybutanoyl acyl carrier protein hydro lyase | 3hhacp → 2theacp + h2o | cytosol | - | - | -
HEMAT2: Hexanoyl acyl carrier proteinmalonyl CoA C acyltransferase | h + 2theacp + nadh → nad + hexacp | cytosol | - | - | -
MCMAT3: Hexanoyl acyl carrier proteinmalonyl acyl carrier protein C acyltransferase | h + malacp + hexacp → 3oxocacp + co2 + acp | cytosol | - | - | -
HOCR3: 3R 3 Hydroxyoctanoyl acyl carrier proteinNADP oxidoreductase | h + 3oxocacp + nadph → nadp + 3hocacp | cytosol | - | - | -
HOCHL3: 3R 3 Hydroxybutanoyl acyl carrier protein hydro lyase | 3hocacp → 2toceacp + h2o | cytosol | - | - | -
OCMAT3: Octanoyl acyl carrier proteinmalonyl CoA C acyltransferase | h + 2toceacp + nadh → nad + octacp | cytosol | - | - | -
MCMAT4: Octanoyl acyl carrier proteinmalonyl acyl carrier protein C acyltransferase decarboxylating | h + octacp + malacp → 3oxdeacp + co2 + acp | cytosol | - | - | -
HDER4: 3R 3 Hydroxydecanoyl acyl carrier proteinNADP oxidoreductase | 3oxdeacp + h + nadph → nadp + 3hdeacp | cytosol | - | - | -
HDEHL4: 3R 3 Hydroxybutanoyl acyl carrier protein hydro lyase | 3hdeacp → 2tdeacp + h2o | cytosol | - | - | -
DEMAT4: Decanoyl acyl carrier proteinmalonyl CoA C acyltransferase | 2tdeacp + h + nadh → nad + decacp | cytosol | - | - | -
HBUR1: 3R 3 Hydroxybutanoyl acyl carrier proteinNADP oxidoreductase | h + nadph + aaacp → nadp + 3hbacp | cytosol | - | - | -
HBUHL1: 3R 3 Hydroxybutanoyl acyl carrier protein hydro lyase | 3hbacp → 2beacp + h2o | cytosol | - | - | -
BTMAT1: Butyryl acyl carrier proteinmalonyl CoA C acyltransferase | h + 2beacp + nadh → nad + butacp | cytosol | - | - | -
APAT | thdp + h2o + accoa ⇌ coa + acamoxm | cytosol | - | - | -
HSAT | hom-L + accoa ⇌ achms + coa | cytosol | - | - | -
RBZP | 5prdmbz + h2o → rdmbzi + pi | cytosol | - | - | -
ME1x | mal-L + nad → pyr + nadh + co2 | cytosol | - | - | -
DXPRI | h + nadph + dxyl5p ⇌ nadp + 2me4p | cytosol | - | - | -
NNAT | nicrnt + h + atp → ppi + dnad | cytosol | - | - | -
CYCPO | 2 focytc + 2 h + h2o2 → 2 h2o + 2 ficytc | cytosol | - | - | -
LEUD | leu-D + nad + h2o → h + nh4 + nadh + 4mop | cytosol | - | - | -
DHQD1 | 3dhq ⇌ 3dhsk + h2o | cytosol | - | - | -
SHK3D | h + nadph + 3dhsk ⇌ nadp + skm | cytosol | - | - | -
PSULF | h2s + s ⇌ 2 h + ss | extra Cellular | - | - | -
GLUDx | h + nh4 + nadh + akg → nad + glu-L + h2o | cytosol | - | - | -
ASPTA1 | asp-L + akg ⇌ oaa + glu-L | cytosol | - | - | -
HEPTT | hepdp + ipdp → ppi + octdp | cytosol | - | - | -
TADSK | atp + lipidA + h2o → lipid4 + h + pi + adp | cytosol | - | - | -
NH4DIS | nh4 ⇌ nh3 + h | cytosol | - | - | -
HPOD | Lhpro + fad → 1p3h5c + fadh2 + h | cytosol | - | - | -
GSADH | glu5sa + nad + h2o → 2 h + glu-L + nadh | cytosol | - | - | -
DMOCT | ctp + kdo → ppi + ckdo | cytosol | - | - | -
AOXS | ala-L + h + pmcoa ⇌ coa + co2 + 8aonn | cytosol | - | - | -
AMAOT | amet + 8aonn ⇌ amob + dann | cytosol | - | - | -
GSHPO | h2o2 + 2 gthrd → gthox + 2 h2o | cytosol | - | - | -
HGBAMS | hgbyr + 2 atp + h2o + 2 gln-L → ppi + hgbam + h + 2 glu-L + 2 adp | cytosol | - | - | -
HGBAMCOC | hgbam + cobalt2 + atp + nadh + h2o → h + nad + co2dam + pi + adp | cytosol | - | - | -
CO2DAMR | 2 co2dam + nadh → 2 co1dam + h + nad | cytosol | - | - | -
CO1DAMAT | co1dam + atp + 0.5 nadh + h2o → ppi + 0.5 h + 0.5 nad + pi + adcobdam | cytosol | - | - | -
ADCOBHEXS | 4 atp + 4 h2o + 4 gln-L + adcobdam → 4 h + adcobhex + 4 glu-L + 4 pi + 4 adp | cytosol | - | - | -
ADCOBAS | 1ap2ol + adcobhex → adcoba + h2o | cytosol | - | - | -
ADCOBAK | adcoba + atp → h + adcobap + adp | cytosol | - | - | -
GDPMD | gdpman → gdpddm + h2o | cytosol | - | - | -
COBAT | ppi + pi + cobamcoa ⇌ h + 0.5 h2o2 + atp + cbl1 | cytosol | - | - | -
NTRIRfc | 6 focytc + 8 h + no2 → nh4 + 2 h2o + 6 ficytc | cytosol | - | - | -
PC3BS | h + 0.5 o2 + pre3a → pre3b | cytosol | - | - | -
PRE6AS | amet + pre5 + h2o → pre6a + h + ac + ahcys | cytosol | - | - | -
NH4OHD | h + nh4oh ⇌ nh4 + h2o | cytosol | - | - | -
TAL | s7p + g3p ⇌ f6p + e4p | cytosol | - | - | -
DAHPS | e4p + h2o + pep → 2dda7p + pi | cytosol | - | - | -
GCOP | glycogen + atp + h2o → h + g1p + adp | cytosol | - | - | -
UDCPK | udcp + atp → h + udcpp + adp | cytosol | - | - | -
DHPS1 | 2ahhmp + 4abz → dhpt + h2o | cytosol | - | - | -
EPPP | polypi + h2o → 2 h + pi | cytosol | - | - | -
DHORD4 | mqn7 + dhor-S ⇌ mql7 + orot | cytosol | - | - | -
AKGD | coa + nad + akg → nadh + succoa + co2 | cytosol | - | - | -
PHCYT | 12dag3p + h + ctp → ppi + cdpdag | cytosol | - | - | -
CLPNS | cdpdag + pgly → h + cdlp + cmp | cytosol | - | - | -
CDGPT | cdpdag + glyc3p → pglyp + h + cmp | cytosol | - | - | -
PGPPH | pglyp + h2o → pi + pgly | cytosol | - | - | -
CDPDSP | ser-L + cdpdag → h + cmp + ps | cytosol | - | - | -
THPDH | phthr + nad → h + nadh + amopbut-L | cytosol | - | - | -
SOD | 2 h + 2 o2- → h2o2 + o2 | cytosol | - | - | -
G1Dy | nadp + glc-D → h + nadph + g15lac | cytosol | - | - | -
PPIK | ppi + atp → pppi + adp | cytosol | - | - | -
ANS1 | chor + gln-L → h + anth + pyr + glu-L | cytosol | - | - | -
NNDMBRT2 | ribflv → unknown1 + dmbzid | cytosol | - | - | -
THRLAD | thr-LA → acald + gly | cytosol | - | - | -
NIT2 | 2 h + 8 atp + n2 + 8 h2o + 4 fdxr-4:2 → 4 fdxo-4:2 + 2 nh4 + 8 pi + 8 adp + h2 | cytosol | - | - | -
CPPPGOAN | 2 amet + 2 fdxo-4:2 + 2 nadph + cpppg3 → 2 nadp + pppg9 + 2 h + 2 co2 + 2 met-L + 2 dad-5 + 2 fdxr-4:2 | cytosol | - | - | -
FNOR | nadp + h + fdxr-4:2 → fdxo-4:2 + nadph | cytosol | - | - | -
CODH | fdxo-4:2 + h2o + CO → 2 h + co2 + fdxr-4:2 | cytosol | - | - | -
HDH | nad + h2 → h + nadh | cytosol | - | - | -